EMBL GEMs Actinomyces radingae DSM 9169: Galactose metabolism
Organism: Actinomyces radingae DSM 9169
6 reactions and 5 genes.
The model file names no subsystems; reactions are grouped by the subsystem or pathway that their identifiers have in BiGG, VMH, KEGG or MetaCyc, so a group may be only a fragment of its pathway.

- H2O + Lactose-6-phosphate → D-Glucose + D-Galactose 6-phosphate in the cytosol. 6-phospho-beta-galactosidase, encoded by WP_092649002.1.
- D-Galactose 6-phosphate ⇌ D-Tagatose 6-phosphate in the cytosol. Galactose-6-phosphate isomerase, no gene assigned.
- Alpha-D-Galactose 1-phosphate + H+ + UTP ⇌ Diphosphate + UDPgalactose in the cytosol. Galactose 1 phosphate uridylyltransferase (EC 2.7.7.64), encoded by WP_058237845.1 or WP_070727727.1.
- H2O + Raffinose → D-Galactose + Sucrose in the cytosol. Raffinose galactohydrolase (EC 3.2.1.22), encoded by WP_092649055.1.
- H2O + Tryptophanyl-beta-D-glucuronide → D-Glucuronate + H+ + L-Tryptophan in the cytosol. Beta-glucuronidase (tryptophanyl), encoded by WP_082628476.1.
- L-Tryptophan + UDP-D-glucuronate ⇌ UDP + Tryptophanyl-beta-D-glucuronide in the cytosol. Glucuronosyltransferase (tryptophanyl), no gene assigned.

Genes: WP_092649002.1, WP_058237845.1, WP_070727727.1, WP_082628476.1, WP_092649055.1